One subsystem of AGORA2 Acinetobacter baumannii ATCC 17978, a genome-scale metabolic model of Acinetobacter baumannii ATCC 17978, version 2.01: 18 reactions and 6 genes.

- L-alanyl-L-aspartate + H2O ⇌ L-alanine + L-aspartate in the cytosol. Hydrolysis of L-alanyl-L-aspartate (EC 3.4.11.23), encoded by (Acinetobacter_baumannii_ATCC_17978__.RAST.CDS.3394 or Acinetobacter_baumannii_ATCC_17978__.RAST.CDS.107) or Acinetobacter_baumannii_ATCC_17978__.RAST.CDS.1664 or (Acinetobacter_baumannii_ATCC_17978__.RAST.CDS.135 or Acinetobacter_baumannii_ATCC_17978__.RAST.CDS.3603) or Acinetobacter_baumannii_ATCC_17978__.RAST.CDS.53.
- L-alanyl-L-glutamine + H2O ⇌ L-alanine + L-glutamine in the cytosol. Hydrolysis of L-alanyl-L-glutamine (EC 3.4.11.23), encoded by (Acinetobacter_baumannii_ATCC_17978__.RAST.CDS.3394 or Acinetobacter_baumannii_ATCC_17978__.RAST.CDS.107) or Acinetobacter_baumannii_ATCC_17978__.RAST.CDS.1664 or (Acinetobacter_baumannii_ATCC_17978__.RAST.CDS.135 or Acinetobacter_baumannii_ATCC_17978__.RAST.CDS.3603) or Acinetobacter_baumannii_ATCC_17978__.RAST.CDS.53.
- L-alanyl-L-glutamate + H2O ⇌ L-alanine + L-glutamate in the cytosol. Hydrolysis of L-alanyl-L-glutamate (EC 3.4.11.23), encoded by (Acinetobacter_baumannii_ATCC_17978__.RAST.CDS.3394 or Acinetobacter_baumannii_ATCC_17978__.RAST.CDS.107) or Acinetobacter_baumannii_ATCC_17978__.RAST.CDS.1664 or (Acinetobacter_baumannii_ATCC_17978__.RAST.CDS.135 or Acinetobacter_baumannii_ATCC_17978__.RAST.CDS.3603) or Acinetobacter_baumannii_ATCC_17978__.RAST.CDS.53.
- L-alanylglycine + H2O ⇌ L-alanine + Glycine in the cytosol. Hydrolysis of L-alanylglycine (EC 3.4.11.23), encoded by (Acinetobacter_baumannii_ATCC_17978__.RAST.CDS.107 or Acinetobacter_baumannii_ATCC_17978__.RAST.CDS.3394) or Acinetobacter_baumannii_ATCC_17978__.RAST.CDS.1664 or (Acinetobacter_baumannii_ATCC_17978__.RAST.CDS.3603 or Acinetobacter_baumannii_ATCC_17978__.RAST.CDS.135) or Acinetobacter_baumannii_ATCC_17978__.RAST.CDS.53.
- L-alanyl-L-histidine + H2O ⇌ L-alanine + L-histidine in the cytosol. Hydrolysis of L-alanyl-L-histidine (EC 3.4.11.23), encoded by (Acinetobacter_baumannii_ATCC_17978__.RAST.CDS.3394 or Acinetobacter_baumannii_ATCC_17978__.RAST.CDS.107) or Acinetobacter_baumannii_ATCC_17978__.RAST.CDS.1664 or (Acinetobacter_baumannii_ATCC_17978__.RAST.CDS.135 or Acinetobacter_baumannii_ATCC_17978__.RAST.CDS.3603) or Acinetobacter_baumannii_ATCC_17978__.RAST.CDS.53.
- L-alanyl-L-leucine + H2O ⇌ L-alanine + L-leucine in the cytosol. Hydrolysis of L-alanyl-L-leucine (EC 3.4.11.23), encoded by (Acinetobacter_baumannii_ATCC_17978__.RAST.CDS.107 or Acinetobacter_baumannii_ATCC_17978__.RAST.CDS.3394) or Acinetobacter_baumannii_ATCC_17978__.RAST.CDS.1664 or (Acinetobacter_baumannii_ATCC_17978__.RAST.CDS.3603 or Acinetobacter_baumannii_ATCC_17978__.RAST.CDS.135) or Acinetobacter_baumannii_ATCC_17978__.RAST.CDS.53.
- L-alanyl-L-threonine + H2O ⇌ L-alanine + L-threonine in the cytosol. Hydrolysis of L-alanyl-L-threonine (EC 3.4.11.23), encoded by (Acinetobacter_baumannii_ATCC_17978__.RAST.CDS.3394 or Acinetobacter_baumannii_ATCC_17978__.RAST.CDS.107) or Acinetobacter_baumannii_ATCC_17978__.RAST.CDS.1664 or (Acinetobacter_baumannii_ATCC_17978__.RAST.CDS.135 or Acinetobacter_baumannii_ATCC_17978__.RAST.CDS.3603) or Acinetobacter_baumannii_ATCC_17978__.RAST.CDS.53.
- H2O + L-methionyl-L-alanine ⇌ L-alanine + L-methionine in the cytosol. Hydrolysis of L-methionyl-L-alanine (EC 3.4.11.23), encoded by (Acinetobacter_baumannii_ATCC_17978__.RAST.CDS.3394 or Acinetobacter_baumannii_ATCC_17978__.RAST.CDS.107) or Acinetobacter_baumannii_ATCC_17978__.RAST.CDS.1664 or (Acinetobacter_baumannii_ATCC_17978__.RAST.CDS.135 or Acinetobacter_baumannii_ATCC_17978__.RAST.CDS.3603) or Acinetobacter_baumannii_ATCC_17978__.RAST.CDS.53.
- Glycyl-L-methionine + H2O ⇌ Glycine + L-methionine in the cytosol. Hydrolysis of Glycyl-L-methionine (EC 3.4.11.23), encoded by (Acinetobacter_baumannii_ATCC_17978__.RAST.CDS.3394 or Acinetobacter_baumannii_ATCC_17978__.RAST.CDS.107) or Acinetobacter_baumannii_ATCC_17978__.RAST.CDS.1664 or (Acinetobacter_baumannii_ATCC_17978__.RAST.CDS.3603 or Acinetobacter_baumannii_ATCC_17978__.RAST.CDS.135) or Acinetobacter_baumannii_ATCC_17978__.RAST.CDS.53.
- Glycyl-L-asparagine + H2O ⇌ L-asparagine + Glycine in the cytosol. Hydrolysis of Glycyl-L-asparagine (EC 3.4.11.23), encoded by (Acinetobacter_baumannii_ATCC_17978__.RAST.CDS.3394 or Acinetobacter_baumannii_ATCC_17978__.RAST.CDS.107) or Acinetobacter_baumannii_ATCC_17978__.RAST.CDS.1664 or (Acinetobacter_baumannii_ATCC_17978__.RAST.CDS.135 or Acinetobacter_baumannii_ATCC_17978__.RAST.CDS.3603) or Acinetobacter_baumannii_ATCC_17978__.RAST.CDS.53.
- Glycyl-L-aspartate + H2O ⇌ L-aspartate + Glycine in the cytosol. Hydrolysis of Glycyl-L-aspartate (EC 3.4.11.23), encoded by (Acinetobacter_baumannii_ATCC_17978__.RAST.CDS.3394 or Acinetobacter_baumannii_ATCC_17978__.RAST.CDS.107) or Acinetobacter_baumannii_ATCC_17978__.RAST.CDS.1664 or (Acinetobacter_baumannii_ATCC_17978__.RAST.CDS.3603 or Acinetobacter_baumannii_ATCC_17978__.RAST.CDS.135) or Acinetobacter_baumannii_ATCC_17978__.RAST.CDS.53.
- Glycyl-L-glutamine + H2O ⇌ L-glutamine + Glycine in the cytosol. Hydrolysis of Glycyl-L-glutamine (EC 3.4.11.23), encoded by (Acinetobacter_baumannii_ATCC_17978__.RAST.CDS.107 or Acinetobacter_baumannii_ATCC_17978__.RAST.CDS.3394) or Acinetobacter_baumannii_ATCC_17978__.RAST.CDS.1664 or (Acinetobacter_baumannii_ATCC_17978__.RAST.CDS.135 or Acinetobacter_baumannii_ATCC_17978__.RAST.CDS.3603) or Acinetobacter_baumannii_ATCC_17978__.RAST.CDS.53.
- Glycyl-L-glutamate + H2O ⇌ L-glutamate + Glycine in the cytosol. Hydrolysis of Glycyl-L-glutamate (EC 3.4.11.23), encoded by (Acinetobacter_baumannii_ATCC_17978__.RAST.CDS.107 or Acinetobacter_baumannii_ATCC_17978__.RAST.CDS.3394) or Acinetobacter_baumannii_ATCC_17978__.RAST.CDS.1664 or (Acinetobacter_baumannii_ATCC_17978__.RAST.CDS.135 or Acinetobacter_baumannii_ATCC_17978__.RAST.CDS.3603) or Acinetobacter_baumannii_ATCC_17978__.RAST.CDS.53.
- Glycylleucine + H2O ⇌ Glycine + L-leucine in the cytosol. Hydrolysis of Glycylleucine (EC 3.4.11.2), encoded by (Acinetobacter_baumannii_ATCC_17978__.RAST.CDS.3394 or Acinetobacter_baumannii_ATCC_17978__.RAST.CDS.107) or Acinetobacter_baumannii_ATCC_17978__.RAST.CDS.1664 or (Acinetobacter_baumannii_ATCC_17978__.RAST.CDS.3603 or Acinetobacter_baumannii_ATCC_17978__.RAST.CDS.135) or Acinetobacter_baumannii_ATCC_17978__.RAST.CDS.53.
- Glycylphenylalanine + H2O ⇌ Glycine + L-phenylalanine in the cytosol. Hydrolysis of Glycylphenylalanine (EC 3.4.11.2), encoded by (Acinetobacter_baumannii_ATCC_17978__.RAST.CDS.107 or Acinetobacter_baumannii_ATCC_17978__.RAST.CDS.3394) or Acinetobacter_baumannii_ATCC_17978__.RAST.CDS.1664 or (Acinetobacter_baumannii_ATCC_17978__.RAST.CDS.3603 or Acinetobacter_baumannii_ATCC_17978__.RAST.CDS.135) or Acinetobacter_baumannii_ATCC_17978__.RAST.CDS.53.
- Glycylproline + H2O ⇌ Glycine + L-proline in the cytosol. Hydrolysis of Prolylglycine (EC 3.4.13.18), encoded by (Acinetobacter_baumannii_ATCC_17978__.RAST.CDS.3394 or Acinetobacter_baumannii_ATCC_17978__.RAST.CDS.107) or Acinetobacter_baumannii_ATCC_17978__.RAST.CDS.1664 or (Acinetobacter_baumannii_ATCC_17978__.RAST.CDS.3603 or Acinetobacter_baumannii_ATCC_17978__.RAST.CDS.135) or Acinetobacter_baumannii_ATCC_17978__.RAST.CDS.53.
- Glycyl-L-tyrosine + H2O ⇌ Glycine + L-tyrosine in the cytosol. Hydrolysis of Glycyl-L-tyrosine (EC 3.4.11.23), encoded by (Acinetobacter_baumannii_ATCC_17978__.RAST.CDS.3394 or Acinetobacter_baumannii_ATCC_17978__.RAST.CDS.107) or Acinetobacter_baumannii_ATCC_17978__.RAST.CDS.1664 or (Acinetobacter_baumannii_ATCC_17978__.RAST.CDS.3603 or Acinetobacter_baumannii_ATCC_17978__.RAST.CDS.135) or Acinetobacter_baumannii_ATCC_17978__.RAST.CDS.53.
- Gly-Cys + H2O → L-cysteine + Glycine in the cytosol. Gly-Cys aminopeptidase, encoded by (Acinetobacter_baumannii_ATCC_17978__.RAST.CDS.107 or Acinetobacter_baumannii_ATCC_17978__.RAST.CDS.3394) or Acinetobacter_baumannii_ATCC_17978__.RAST.CDS.1664 or (Acinetobacter_baumannii_ATCC_17978__.RAST.CDS.135 or Acinetobacter_baumannii_ATCC_17978__.RAST.CDS.3603) or Acinetobacter_baumannii_ATCC_17978__.RAST.CDS.53.

Subsystem: Peptide metabolism